# Arginine and proline metabolism - Vibrio sp. BS-M-Sm-2
KEGG pathway vibr00330
Organism: Vibrio sp. BS-M-Sm-2
Genes are placed on KEGG's reference pathway by orthology. The organism may not use every step.
Only part of this genome's gene assignments is listed here.
Class: Metabolism > Amino acid metabolism

Proline degradation, proline => glutamate (module M00970, complete in this genome):
Step 1: L-Proline => (S)-1-Pyrroline-5-carboxylate. L-Proline + Quinone <=> (S)-1-Pyrroline-5-carboxylate + Hydroquinone (R01253, EC 1.5.5.2). Catalysed by RHH-type transcriptional regulator, proline utilization regulon repressor / proline dehydrogenase / delta 1-pyrroline-5-carboxylate dehydrogenase: putA (ACJ3Y0_18530).
Step 2: (S)-1-Pyrroline-5-carboxylate <=> L-Glutamate 5-semialdehyde. L-Glutamate 5-semialdehyde <=> (S)-1-Pyrroline-5-carboxylate + H2O (R03314). Non-enzymatic.
Step 3: L-Glutamate 5-semialdehyde => L-Glutamate. L-Glutamate 5-semialdehyde + NADP+ + H2O <=> L-Glutamate + NADPH + H+ (R13148, EC 1.2.1.88). Catalysed by RHH-type transcriptional regulator, proline utilization regulon repressor / proline dehydrogenase / delta 1-pyrroline-5-carboxylate dehydrogenase: putA.

Further reactions:
  L-Arginine => N2-Succinyl-L-arginine. Succinyl-CoA + L-Arginine <=> CoA + N2-Succinyl-L-arginine (R00832, EC 2.3.1.109). Catalysed by arginine N-succinyltransferase: astA (ACJ3Y0_10095).
  N-Succinyl-L-glutamate 5-semialdehyde => N-Succinyl-L-glutamate. N-Succinyl-L-glutamate 5-semialdehyde + NAD+ + H2O <=> N-Succinyl-L-glutamate + NADH + H+ (R05049, EC 1.2.1.71). Catalysed by succinylglutamic semialdehyde dehydrogenase: astD (ACJ3Y0_10100).
  Agmatine => Putrescine. Agmatine + H2O <=> Putrescine + Urea (R01157, EC 3.5.3.11). Catalysed by agmatinase: speB (ACJ3Y0_15435).
  L-Glutamate 5-semialdehyde => L-Glutamate. L-Glutamate 5-semialdehyde + NAD+ + H2O <=> L-Glutamate + NADH + H+ (R00245, EC 1.2.1.88). Catalysed by RHH-type transcriptional regulator, proline utilization regulon repressor / proline dehydrogenase / delta 1-pyrroline-5-carboxylate dehydrogenase: putA.
  (S)-1-Pyrroline-5-carboxylate => L-Glutamate. (S)-1-Pyrroline-5-carboxylate + NAD+ + 2 H2O <=> L-Glutamate + NADH + H+ (R00707, EC 1.2.1.88). Catalysed by RHH-type transcriptional regulator, proline utilization regulon repressor / proline dehydrogenase / delta 1-pyrroline-5-carboxylate dehydrogenase: putA.
  L-4-Hydroxyglutamate semialdehyde => L-erythro-4-Hydroxyglutamate. L-erythro-4-Hydroxyglutamate + NADH + H+ <=> L-4-Hydroxyglutamate semialdehyde + NAD+ + H2O (R05051, EC 1.2.1.88). Catalysed by RHH-type transcriptional regulator, proline utilization regulon repressor / proline dehydrogenase / delta 1-pyrroline-5-carboxylate dehydrogenase: putA.
  L-1-Pyrroline-3-hydroxy-5-carboxylate => L-erythro-4-Hydroxyglutamate. L-1-Pyrroline-3-hydroxy-5-carboxylate + NAD+ + 2 H2O <=> L-erythro-4-Hydroxyglutamate + NADH + H+ (R04444, EC 1.2.1.88). Catalysed by RHH-type transcriptional regulator, proline utilization regulon repressor / proline dehydrogenase / delta 1-pyrroline-5-carboxylate dehydrogenase: putA.
  L-1-Pyrroline-3-hydroxy-5-carboxylate => L-erythro-4-Hydroxyglutamate. L-1-Pyrroline-3-hydroxy-5-carboxylate + NADP+ + 2 H2O <=> L-erythro-4-Hydroxyglutamate + NADPH + H+ (R04445, EC 1.2.1.88). Catalysed by RHH-type transcriptional regulator, proline utilization regulon repressor / proline dehydrogenase / delta 1-pyrroline-5-carboxylate dehydrogenase: putA.

Modules complete in this genome:
  Proline degradation, proline => glutamate (M00970)
